Transport, Outer Membrane Porin in an organism or community that the file does not name
Subsystem of SRR9275512.asm1 (Gibbons-Lab/2021_microbiome_course_data), a genome-scale metabolic model of an organism or community that the file does not name. It holds 78 reactions and 2 genes.
The model file names no subsystems; reactions are grouped by the subsystem or pathway that their identifiers have in BiGG, VMH, KEGG or MetaCyc, so a group may be only a fragment of its pathway.

reaction | equation | compartment | EC | gene rule | PMID
(R)-Propane-1,2-diol transport via diffusion (extracellular to periplasm) | (R)-Propane-1,2-diol [extracellular space] <=> (R)-Propane-1,2-diol [periplasm] | several | - | - | -
3AMP transport via diffusion (extracellular to periplasm) | 3 AMP [extracellular space] <=> 3 AMP [periplasm] | several | - | - | -
3CMP transport via diffusion (extracellular to periplasm) | 3 CMP [extracellular space] <=> 3 CMP [periplasm] | several | - | - | -
3GMP transport via diffusion (extracellular to periplasm) | Guanosine 3 phosphate [extracellular space] <=> Guanosine 3 phosphate [periplasm] | several | - | - | -
3UMP transport via diffusion (extracellular to periplasm) | 3 UMP [extracellular space] <=> 3 UMP [periplasm] | several | - | - | -
5-Dehydro-D-gluconate transport via diffusion (extracellular to periplasm) | 5-Dehydro-D-gluconate [extracellular space] <=> 5-Dehydro-D-gluconate [periplasm] | several | - | - | -
4-aminobutyrate transport via diffusion (extracellular to periplasm) | 4-Aminobutanoate [extracellular space] <=> 4-Aminobutanoate [periplasm] | several | - | - | -
N-Acetyl-D-glucosamine transport via diffusion (extracellular to periplasm) | N-Acetyl-D-glucosamine [extracellular space] <=> N-Acetyl-D-glucosamine [periplasm] | several | - | - | -
Adenine transport via diffusion (extracellular to periplasm) | Adenine [extracellular space] <=> Adenine [periplasm] | several | - | - | -
D-alanyl-D-alanine (DalaDala) transport via diffusion (extracellular to periplasm) | D-Alanyl-D-alanine [extracellular space] <=> D-Alanyl-D-alanine [periplasm] | several | - | - | -
L-alanine transport via diffusion (extracellular to periplasm) | L-Alanine [extracellular space] <=> L-Alanine [periplasm] | several | - | - | -
AMP transport via diffusion (extracellular to periplasm) | AMP [extracellular space] <=> AMP [periplasm] | several | - | - | -
GlcNAc-anhMurNAc transport via diffusion (extracellular to periplasm) | N-Acetyl-D-glucosamine(anhydrous)N-Acetylmuramic acid [extracellular space] <=> N-Acetyl-D-glucosamine(anhydrous)N-Acetylmuramic acid [periplasm] | several | - | - | -
L-arginine transport via diffusion (extracellular to periplasm) | L-Arginine [extracellular space] <=> L-Arginine [periplasm] | several | - | - | -
L-asparagine transport via diffusion (extracellular to periplasm) | L-Asparagine [extracellular space] <=> L-Asparagine [periplasm] | several | - | - | -
L-aspartate transport via diffusion (extracellular to periplasm) | L-Aspartate [extracellular space] <=> L-Aspartate [periplasm] | several | - | - | -
Beta-alanine transport via diffusion (extracellular to periplasm) | Beta-Alanine [extracellular space] <=> Beta-Alanine [periplasm] | several | - | - | -
Cadmium (Cd+2) transport via diffusion (extracellular to periplasm) | Cadmium [extracellular space] <=> Cadmium [periplasm] | several | - | - | -
Chitobiose transport via diffusion (extracellular to periplasm) | N,N'-diacetylchitobiose [extracellular space] <=> N,N'-diacetylchitobiose [periplasm] | several | - | - | -
Cellobiose transport transport via diffusion extracellular to periplasm | Cellobiose [extracellular space] <=> Cellobiose [periplasm] | several | - | - | -
CMP transport via diffusion (extracellular to periplasm) | CMP [extracellular space] <=> CMP [periplasm] | several | - | - | -
Chloramphenicol transport via diffusion (extracellular to periplasm) | Chloramphenicol [extracellular space] <=> Chloramphenicol [periplasm] | several | - | - | -
CO2 transport via diffusion (extracellular to periplasm) | CO2 [extracellular space] <=> CO2 [periplasm] | several | - | none (spontaneous) | -
L-carnitine transport via diffusion (extracellular to periplasm) | L-Carnitine [extracellular space] <=> L-Carnitine [periplasm] | several | - | - | -
D-serine transport via diffusion (extracellular to periplasm) | D-Serine [extracellular space] <=> D-Serine [periplasm] | several | - | - | -
Ethanolamine transport via diffusion (extracellular) | Ethanolamine [extracellular space] <=> Ethanolamine [periplasm] | several | - | - | -
Iron (II) transport via diffusion (extracellular to periplasm) | Fe2+ [extracellular space] <=> Fe2+ [periplasm] | several | - | k141_23_9 | -
D-glucose 1-phosphate transport via diffusion | D-Glucose 1-phosphate [extracellular space] <=> D-Glucose 1-phosphate [periplasm] | several | - | - | -
Glycero-3-phosphocholine transport via diffusion (extracellular to periplasm) | Sn-Glycero-3-phosphocholine [extracellular space] <=> Sn-Glycero-3-phosphocholine [periplasm] | several | - | - | -
Glycero-3-phosphoethanolamine transport via diffusion (extracellular to periplasm) | Sn-Glycero-3-phosphoethanolamine [extracellular space] <=> Sn-Glycero-3-phosphoethanolamine [periplasm] | several | - | - | -
Glycero-3-phospho-1-inositol transport via diffusion (extracellular to periplasm) | Sn-Glycero-3-phospho-1-inositol [extracellular space] <=> Sn-Glycero-3-phospho-1-inositol [periplasm] | several | - | - | -
D-gluconate transport via diffusion (extracellular to periplasm) | D-Gluconate [extracellular space] <=> D-Gluconate [periplasm] | several | - | - | -
L-glutamine transport via diffusion (extracellular to periplasm) | L-Glutamine [extracellular space] <=> L-Glutamine [periplasm] | several | - | - | -
Glycine betaine transport via diffusion (extracellular to periplasm) | Glycine betaine [extracellular space] <=> Glycine betaine [periplasm] | several | - | - | -
Glycerol-2-phosphate transport via diffusion (extracellular to periplasm) | Glycerol 2-phosphate [extracellular space] <=> Glycerol 2-phosphate [periplasm] | several | - | - | -
GMP transport via diffusion (extracellular to periplasm) | GMP [extracellular space] <=> GMP [periplasm] | several | - | - | -
Guanosine transport via diffusion (extracellular to periplasm) | Guanosine [extracellular space] <=> Guanosine [periplasm] | several | - | - | -
H2O transport via diffusion (extracellular to periplasm) | H2O [extracellular space] <=> H2O [periplasm] | several | - | none (spontaneous) | -
L-histidine transport via diffusion (extracellular to periplasm) | L-Histidine [extracellular space] <=> L-Histidine [periplasm] | several | - | - | -
Hexanoate transport via diffusion (extracellular to periplasm) | Hexanoate (n-C6:0) [extracellular space] <=> Hexanoate (n-C6:0) [periplasm] | several | - | - | -
L-idonate transport via diffusion (extracellular to periplasm) | L-Idonate [extracellular space] <=> L-Idonate [periplasm] | several | - | - | -
L-isoleucine transport via diffusion (extracellular to periplasm) | L-Isoleucine [extracellular space] <=> L-Isoleucine [periplasm] | several | - | - | -
L-alanyl-L-glutamate transport via diffusion (extracellular to periplasm) | L-alanine-L-glutamate [extracellular space] <=> L-alanine-L-glutamate [periplasm] | several | - | - | -
L-leucine transport via diffusion (extracellular to periplasm) | L-Leucine [extracellular space] <=> L-Leucine [periplasm] | several | - | - | -
L-lysine transport via diffusion (extracellular to periplasm) | L-Lysine [extracellular space] <=> L-Lysine [periplasm] | several | - | - | -
D-mannose transport via diffusion (extracellular to periplasm) | D-Mannose [extracellular space] <=> D-Mannose [periplasm] | several | - | - | -
Methanol transport via diffusion (extracellular to periplasm) | Methanol [extracellular space] <=> Methanol [periplasm] | several | - | none (spontaneous) | -
D-methionine transport via diffusion (extracellular to periplasm) | D-Methionine [extracellular space] <=> D-Methionine [periplasm] | several | - | - | -
L-methionine transport via diffusion (extracellular to periplasm) | L-Methionine [extracellular space] <=> L-Methionine [periplasm] | several | - | - | -
Magnesium (Mg+2) transport via diffusion (extracellular to periplasm) | Magnesium [extracellular space] <=> Magnesium [periplasm] | several | - | - | -
S-methyl-L-methionine transport via diffusion (extracellular to periplasm) | S-Methyl-L-methionine [extracellular space] <=> S-Methyl-L-methionine [periplasm] | several | - | - | -
Ammonia transport via diffusion (extracellular to periplasm) | Ammonium [extracellular space] <=> Ammonium [periplasm] | several | - | none (spontaneous) | -
Nickel transport via diffusion (extracellular to periplasm) | Nickel [extracellular space] <=> Nickel [periplasm] | several | - | - | -
Nitrate transport via diffusion (extracellular to periplasm) | Nitrate [extracellular space] <=> Nitrate [periplasm] | several | - | - | -
Oxygen transport via diffusion (extracellular to periplasm) | O2 [extracellular space] <=> O2 [periplasm] | several | - | none (spontaneous) | -
Ornithine transport via diffusion (extracellular to periplasm) | Ornithine [extracellular space] <=> Ornithine [periplasm] | several | - | - | -
Phenethylacetaldehyde transport via diffusion (extracellular to periplasm) | Phenylacetaldehyde [extracellular space] <=> Phenylacetaldehyde [periplasm] | several | - | - | -
Phenethylamine transport via diffusion (extracellular to periplasm) | Phenethylamine [extracellular space] <=> Phenethylamine [periplasm] | several | - | - | -
Propionate transport via diffusion | Propionate (n-C3:0) [extracellular space] <=> Propionate (n-C3:0) [periplasm] | several | - | - | -
Phosphonate transport via diffusion (extracellular to periplasm) | Phosphonate [extracellular space] <=> Phosphonate [periplasm] | several | - | - | -
L-proline transport via diffusion (extracellular to periplasm) | L-Proline [extracellular space] <=> L-Proline [periplasm] | several | - | - | -
Phospho-L-serine transport via diffusion (extracellular to periplasm) | O-Phospho-L-serine [extracellular space] <=> O-Phospho-L-serine [periplasm] | several | - | - | -
Putrescine transport via diffusion (extracellular to periplasm) | Putrescine [extracellular space] <=> Putrescine [periplasm] | several | - | - | -
Ribose 5-phosphate transport via diffusion (extracellular to periplasm) | Alpha-D-Ribose 5-phosphate [extracellular space] <=> Alpha-D-Ribose 5-phosphate [periplasm] | several | - | - | -
Raffinose transport transport via diffusion extracellular to periplasm | Raffinose [extracellular space] <=> Raffinose [periplasm] | several | - | - | -
Selenate transport via diffusion (extracellular to periplasm) | Selenate [extracellular space] <=> Selenate [periplasm] | several | - | - | -
Shikimate transport via diffusion (extracellular to periplasm) | Shikimate [extracellular space] <=> Shikimate [periplasm] | several | - | - | -
Selenite transport via diffusion (extracellular to periplasm) | Selenite [extracellular space] <=> Selenite [periplasm] | several | - | - | -
Sulfate transport via diffusion (extracellular to periplasm) | Sulfate [extracellular space] <=> Sulfate [periplasm] | several | - | - | -
Sucrose transport transport via diffusion (extracellular to periplasm) | Sucrose [extracellular space] <=> Sucrose [periplasm] | several | - | - | -
Sucrose transport via permease | Sucrose [periplasm] => Sucrose [cytosol] | several | - | k141_26_42 | -
Phospho-L-threonine transport via diffusion (extracellular to periplasm) | L-Threonine O-3-phosphate [extracellular space] <=> L-Threonine O-3-phosphate [periplasm] | several | - | - | -
Trehalose transport via diffusion (extracellular to periplasm) | Trehalose [extracellular space] <=> Trehalose [periplasm] | several | - | - | -
UMP transport via diffusion (extracellular to periplasm) | UMP [extracellular space] <=> UMP [periplasm] | several | - | - | -
Uric acid transport | Urate [extracellular space] <=> Urate [periplasm] | several | - | - | -
Uracil transport via diffusion (extracellular to periplasm) | Uracil [extracellular space] <=> Uracil [periplasm] | several | - | - | -
L-valine transport via diffusion (extracellular to periplasm) | L-Valine [extracellular space] <=> L-Valine [periplasm] | several | - | - | -
D-xylose transport via diffusion (extracellular to periplasm) | D-Xylose [extracellular space] <=> D-Xylose [periplasm] | several | - | - | -